MetaCyc:NAD(P)/NADPH interconversion in an organism or community that the file does not name
Subsystem of Model Exported from COBRA Toolbox (emilpaulitz/PCM), a genome-scale metabolic model of an organism or community that the file does not name. It holds 5 reactions and 1 gene.

1. NAD kinase, EC 2.7.1.23
   Adenosine 5-triphosphate + Nicotinamide adenine dinucleotide + 0.0650036 prot_G00138 -> Nicotinamide adenine dinucleotide phosphate + Adenosine 5-diphosphate + H+, proton  (chloroplast)
   Genes: ATBay_0_1G30200

2. ATP:NADH 2'-phosphotransferase, EC 2.7.1.86
   Adenosine 5-triphosphate + Nicotinamide adenine dinucleotide - reduced + 0.447825 prot_standard -> Nicotinamide adenine dinucleotide phosphate - reduced + Adenosine 5-diphosphate + H+, proton  (chloroplast)
   Note: Evidence and GPR from Uniprot or BRENDA

3. NADPH:NAD+ oxidoreductase, EC 1.6.1.1, 1.6.1.2, 1.6.1.3
   Nicotinamide adenine dinucleotide phosphate - reduced + Nicotinamide adenine dinucleotide + 0.447825 prot_standard -> Nicotinamide adenine dinucleotide - reduced + Nicotinamide adenine dinucleotide phosphate  (chloroplast)

4. NADPH:NAD+ oxidoreductase (reversible), EC 1.6.1.1, 1.6.1.2, 1.6.1.3
   Nicotinamide adenine dinucleotide - reduced + Nicotinamide adenine dinucleotide phosphate + 0.447825 prot_standard -> Nicotinamide adenine dinucleotide phosphate - reduced + Nicotinamide adenine dinucleotide  (chloroplast)

5. NADP+ 2'-phosphohydrolase, EC 3.1.3.108
   H2O, water + Nicotinamide adenine dinucleotide phosphate + 0.447825 prot_standard -> Orthophosphate + Nicotinamide adenine dinucleotide  (chloroplast)
   Note: Evidence and GPR from Uniprot or BRENDA